Glyoxylate and dicarboxylate metabolism in an organism or community that the file does not name
Subsystem of TBhypo680_SEED_model (joshamilton/Hamilton_acI_2017), a genome-scale metabolic model of an organism or community that the file does not name. It holds 4 reactions and 4 genes.
The model file names no subsystems; reactions are grouped by the subsystem or pathway that their identifiers have in BiGG, VMH, KEGG or MetaCyc, so a group may be only a fragment of its pathway.

reaction | equation | compartment | EC | gene rule | PMID
Formate:NAD+ oxidoreductase | NAD + Formate -> CO2 + NADH | cytosol_0 | 1.2.1.2 | TBhypo680_CDS_2047 | -
Glycerate NAD oxidoreductase | NAD + Glycerate <-> Tartronate semialdehyde + H+ + NADH | cytosol_0 | 1.1.1.60 | TBhypo680_CDS_2558 | -
Glycerate NADP oxidoreductase | NADP + Glycerate <-> Tartronate semialdehyde + H+ + NADPH | cytosol_0 | 1.1.1.60 | TBhypo680_CDS_2558 | -
hydrogen-peroxide:hydrogen-peroxide oxidoreductase | 2 H2O2 -> 2 H2O + O2 | cytosol_0 | 1.11.1.6 | TBhypo680_CDS_1465 or TBhypo680_CDS_2281 | -

Genes: TBhypo680_CDS_2047, TBhypo680_CDS_2558, TBhypo680_CDS_1465, TBhypo680_CDS_2281